Biosynthesis of secondary metabolites - Gordonia amarae (part 1 of 3)
KEGG pathway gam01110
Organism: Gordonia amarae (Prokaryotes > Bacteria > Actinomycetota > Gordonia)
The steps and any description are KEGG's general ones. This genome's genes are matched to them by orthology.
Only part of this genome's gene assignments is listed here.
Class: Pathway map

## Valine/isoleucine biosynthesis, pyruvate => valine / 2-oxobutanoate => isoleucine (module M00019, complete in this genome)
Step 1: Pyruvate <=> (S)-2-Acetolactate. (S)-2-Acetolactate + CO2 <=> 2 Pyruvate (R00226, EC 2.2.1.6). Catalysed by acetolactate synthase I/II/III large subunit: GII34_15560, GII34_16405; acetolactate synthase I/III small subunit: ilvN (GII34_15555).
Step 2: (S)-2-Acetolactate <=> 3-Hydroxy-3-methyl-2-oxobutanoic acid (R05071, EC 1.1.1.86). Catalysed by ketol-acid reductoisomerase: ilvC (GII34_15550).
Step 3: 3-Hydroxy-3-methyl-2-oxobutanoic acid <=> (R)-2,3-Dihydroxy-3-methylbutanoate. (R)-2,3-Dihydroxy-3-methylbutanoate + NADP+ <=> 3-Hydroxy-3-methyl-2-oxobutanoic acid + NADPH + H+ (R04440, EC 1.1.1.86). Catalysed by ketol-acid reductoisomerase: ilvC.
* Alternative to steps 2-3: (S)-2-Acetolactate => (R)-2,3-Dihydroxy-3-methylbutanoate. (R)-2,3-Dihydroxy-3-methylbutanoate + NADP+ <=> (S)-2-Acetolactate + NADPH + H+ (R04439, EC 1.1.1.86). Catalysed by ketol-acid reductoisomerase: ilvC.
Step 4: (R)-2,3-Dihydroxy-3-methylbutanoate <=> 3-Methyl-2-oxobutanoic acid. (R)-2,3-Dihydroxy-3-methylbutanoate <=> 3-Methyl-2-oxobutanoic acid + H2O (R04441, EC 4.2.1.9). Catalysed by dihydroxy-acid dehydratase: ilvD (GII34_15570).
Step 5: 3-Methyl-2-oxobutanoic acid <=> L-Valine. L-Valine + 2-Oxoglutarate <=> 3-Methyl-2-oxobutanoic acid + L-Glutamate (R01214, EC 2.6.1.42). Catalysed by branched-chain amino acid aminotransferase: GII34_14595.
Step 6: New starting compound: 2-Oxobutanoate <=> (S)-2-Aceto-2-hydroxybutanoate. Pyruvate + 2-Oxobutanoate <=> (S)-2-Aceto-2-hydroxybutanoate + CO2 (R08648, EC 2.2.1.6). Catalysed by acetolactate synthase I/II/III large subunit: GII34_15560, GII34_16405; acetolactate synthase I/III small subunit: ilvN.
Step 7: (S)-2-Aceto-2-hydroxybutanoate <=> (R)-3-Hydroxy-3-methyl-2-oxopentanoate (R05069, EC 1.1.1.86). Catalysed by ketol-acid reductoisomerase: ilvC.
Step 8: (R)-3-Hydroxy-3-methyl-2-oxopentanoate <=> (R)-2,3-Dihydroxy-3-methylpentanoate. (R)-2,3-Dihydroxy-3-methylpentanoate + NADP+ <=> (R)-3-Hydroxy-3-methyl-2-oxopentanoate + NADPH + H+ (R05068, EC 1.1.1.86). Catalysed by ketol-acid reductoisomerase: ilvC.
Step 9: (R)-2,3-Dihydroxy-3-methylpentanoate <=> (S)-3-Methyl-2-oxopentanoic acid. (R)-2,3-Dihydroxy-3-methylpentanoate <=> (S)-3-Methyl-2-oxopentanoic acid + H2O (R05070, EC 4.2.1.9). Catalysed by dihydroxy-acid dehydratase: ilvD.
Step 10: (S)-3-Methyl-2-oxopentanoic acid <=> L-Isoleucine. L-Isoleucine + 2-Oxoglutarate <=> (S)-3-Methyl-2-oxopentanoic acid + L-Glutamate (R02199, EC 2.6.1.42). Catalysed by branched-chain amino acid aminotransferase: GII34_14595.

## Histidine biosynthesis, PRPP => histidine (module M00026, complete in this genome)
Step 1: 5-Phospho-alpha-D-ribose 1-diphosphate <=> 1-(5-Phospho-D-ribosyl)-ATP. 1-(5-Phospho-D-ribosyl)-ATP + Diphosphate <=> ATP + 5-Phospho-alpha-D-ribose 1-diphosphate (R01071, EC 2.4.2.17). Catalysed by ATP phosphoribosyltransferase: GII34_11840.
Step 2: 1-(5-Phospho-D-ribosyl)-ATP <=> Phosphoribosyl-AMP. 1-(5-Phospho-D-ribosyl)-ATP + H2O <=> Phosphoribosyl-AMP + Diphosphate (R04035, EC 3.6.1.31). Catalysed by phosphoribosyl-ATP pyrophosphohydrolase: GII34_11845.
Step 3: Phosphoribosyl-AMP <=> 5-(5-Phospho-D-ribosylaminoformimino)-1-(5-phosphoribosyl)-imidazole-4-carboxamide. Phosphoribosyl-AMP + H2O <=> 5-(5-Phospho-D-ribosylaminoformimino)-1-(5-phosphoribosyl)-imidazole-4-carboxamide (R04037, EC 3.5.4.19). Catalysed by phosphoribosyl-AMP cyclohydrolase: hisI (GII34_13990).
Step 4: 5-(5-Phospho-D-ribosylaminoformimino)-1-(5-phosphoribosyl)-imidazole-4-carboxamide <=> N-(5'-Phospho-D-1'-ribulosylformimino)-5-amino-1-(5''-phospho-D-ribosyl)-4-imidazolecarboxamide (R04640, EC 5.3.1.16). Catalysed by phosphoribosyl isomerase A: priA (GII34_14005).
Step 5: N-(5'-Phospho-D-1'-ribulosylformimino)-5-amino-1-(5''-phospho-D-ribosyl)-4-imidazolecarboxamide <=> D-erythro-1-(Imidazol-4-yl)glycerol 3-phosphate. N-(5'-Phospho-D-1'-ribulosylformimino)-5-amino-1-(5''-phospho-D-ribosyl)-4-imidazolecarboxamide + L-Glutamine <=> D-erythro-1-(Imidazol-4-yl)glycerol 3-phosphate + 1-(5'-Phosphoribosyl)-5-amino-4-imidazolecarboxamide + L-Glutamate (R04558, EC 4.3.2.10). Catalysed by imidazole glycerol-phosphate synthase subunit HisF: hisF (GII34_13995); imidazole glycerol-phosphate synthase subunit HisH: hisH (GII34_14015).
Step 6: D-erythro-1-(Imidazol-4-yl)glycerol 3-phosphate <=> 3-(Imidazol-4-yl)-2-oxopropyl phosphate. D-erythro-1-(Imidazol-4-yl)glycerol 3-phosphate <=> 3-(Imidazol-4-yl)-2-oxopropyl phosphate + H2O (R03457, EC 4.2.1.19). Catalysed by imidazoleglycerol-phosphate dehydratase: hisB (GII34_14020).
Step 7: 3-(Imidazol-4-yl)-2-oxopropyl phosphate <=> L-Histidinol phosphate. L-Histidinol phosphate + 2-Oxoglutarate <=> 3-(Imidazol-4-yl)-2-oxopropyl phosphate + L-Glutamate (R03243, EC 2.6.1.9). Catalysed by histidinol-phosphate aminotransferase: GII34_14025, GII34_14800, hisC (GII34_21725).
Step 8: L-Histidinol phosphate <=> L-Histidinol. L-Histidinol phosphate + H2O <=> L-Histidinol + Orthophosphate (R03013, EC 3.1.3.15). Catalysed by histidinol-phosphatase: hisN (GII34_16900).
Step 9: L-Histidinol <=> L-Histidinal. L-Histidinol + NAD+ <=> L-Histidinal + NADH + H+ (R03012, EC 1.1.1.23). Catalysed by histidinol dehydrogenase: hisD (GII34_14030).
Step 10: L-Histidinal <=> L-Histidine. L-Histidinal + H2O + NAD+ <=> L-Histidine + NADH + H+ (R01163, EC 1.1.1.23). Catalysed by histidinol dehydrogenase: hisD.

## Siroheme biosynthesis, glutamyl-tRNA => siroheme (module M00846, complete in this genome)
Step 1: L-Glutamyl-tRNA(Glu) <=> (S)-4-Amino-5-oxopentanoate. L-Glutamyl-tRNA(Glu) + NADPH + H+ <=> (S)-4-Amino-5-oxopentanoate + tRNA(Glu) + NADP+ (R04109, EC 1.2.1.70). Catalysed by glutamyl-tRNA reductase: GII34_03925.
Step 2: (S)-4-Amino-5-oxopentanoate <=> 5-Aminolevulinate. 5-Aminolevulinate <=> (S)-4-Amino-5-oxopentanoate (R02272, EC 5.4.3.8). Catalysed by glutamate-1-semialdehyde 2,1-aminomutase: hemL (GII34_04005), GII34_04235.
Step 3: 5-Aminolevulinate <=> Porphobilinogen. 2 5-Aminolevulinate <=> Porphobilinogen + 2 H2O (R00036, EC 4.2.1.24). Catalysed by porphobilinogen synthase: hemB (GII34_03940).
Step 4: Porphobilinogen <=> Hydroxymethylbilane. 4 Porphobilinogen + H2O <=> Hydroxymethylbilane + 4 Ammonia (R00084, EC 2.5.1.61). Catalysed by hydroxymethylbilane synthase: hemC (GII34_03930).
Step 5: Hydroxymethylbilane <=> Uroporphyrinogen III. Hydroxymethylbilane <=> Uroporphyrinogen III + H2O (R03165, EC 4.2.1.75). Catalysed by uroporphyrinogen-III synthase: GII34_17075; uroporphyrinogen III methyltransferase / synthase: GII34_03935.
Step 6: Uroporphyrinogen III <=> Precorrin 2. 2 S-Adenosyl-L-methionine + Uroporphyrinogen III <=> 2 S-Adenosyl-L-homocysteine + Precorrin 2 (R03194, EC 2.1.1.107). Catalysed by uroporphyrin-III C-methyltransferase / precorrin-2 dehydrogenase / sirohydrochlorin ferrochelatase: cobA (GII34_09930); uroporphyrinogen III methyltransferase / synthase: GII34_03935.
Step 7: Precorrin 2 <=> Sirohydrochlorin. Precorrin 2 + NAD+ <=> Sirohydrochlorin + NADH + H+ (R03947, EC 1.3.1.76). Catalysed by uroporphyrin-III C-methyltransferase / precorrin-2 dehydrogenase / sirohydrochlorin ferrochelatase: cobA.
Step 8: Sirohydrochlorin <=> Siroheme. Siroheme + 2 H+ <=> Fe2+ + Sirohydrochlorin (R02864, EC 4.99.1.4). Catalysed by uroporphyrin-III C-methyltransferase / precorrin-2 dehydrogenase / sirohydrochlorin ferrochelatase: cobA.

## Threonine biosynthesis, aspartate => homoserine => threonine (module M00018, complete in this genome)
Step 1: L-Aspartate <=> 4-Phospho-L-aspartate. ATP + L-Aspartate <=> ADP + 4-Phospho-L-aspartate (R00480, EC 2.7.2.4). Catalysed by aspartate kinase: GII34_21170.
Step 2: 4-Phospho-L-aspartate <=> L-Aspartate 4-semialdehyde. L-Aspartate 4-semialdehyde + Orthophosphate + NADP+ <=> 4-Phospho-L-aspartate + NADPH + H+ (R02291, EC 1.2.1.11). Catalysed by aspartate-semialdehyde dehydrogenase: GII34_21165.
Step 3: L-Aspartate 4-semialdehyde <=> L-Homoserine. L-Homoserine + NAD+ <=> L-Aspartate 4-semialdehyde + NADH + H+ (R01773, EC 1.1.1.3). Catalysed by homoserine dehydrogenase: GII34_08535. Alternatively: L-Homoserine + NADP+ <=> L-Aspartate 4-semialdehyde + NADPH + H+ (R01775, EC 1.1.1.3). Catalysed by homoserine dehydrogenase: GII34_08535.
Step 4: L-Homoserine <=> O-Phospho-L-homoserine. ATP + L-Homoserine <=> ADP + O-Phospho-L-homoserine (R01771, EC 2.7.1.39). Catalysed by homoserine kinase: GII34_08545.
Step 5: O-Phospho-L-homoserine <=> L-Threonine. O-Phospho-L-homoserine + H2O <=> L-Threonine + Orthophosphate (R01466, EC 4.2.3.1). Catalysed by threonine synthase: GII34_08540, GII34_11320.

## Lycopene biosynthesis, geranylgeranyl-PP => lycopene (module M00097, complete in this genome)
Step 1: Geranylgeranyl diphosphate <=> Prephytoene diphosphate. 2 Geranylgeranyl diphosphate <=> Diphosphate + Prephytoene diphosphate (R02065, EC 2.5.1.32). Catalysed by 15-cis-phytoene synthase: GII34_14410.
Step 2: Prephytoene diphosphate <=> 15-cis-Phytoene. Prephytoene diphosphate <=> Diphosphate + 15-cis-Phytoene (R04218, EC 2.5.1.32). Catalysed by 15-cis-phytoene synthase: GII34_14410.
Step 3: 15-cis-Phytoene <=> 15,9'-dicis-Phytofluene. Reaction R09653.
Step 4: 15,9'-dicis-Phytofluene <=> 9,15,9'-tricis-zeta-Carotene. Reaction R09654.
Step 5: 9,15,9'-tricis-zeta-Carotene <=> 9,9'-dicis-zeta-Carotene. Reaction R09655.
Step 6: 9,9'-dicis-zeta-Carotene <=> 7,9,9'-tricis-Neurosporene. Reaction R09656.
Step 7: 7,9,9'-tricis-Neurosporene <=> 7,9,7',9'-tetracis-Lycopene. Reaction R09658.
Step 8: 7,9,7',9'-tetracis-Lycopene <=> Lycopene. Reaction R07512.
Step 9: From the product of step 2: 15-cis-Phytoene <=> all-trans-Phytofluene. 15-cis-Phytoene + Acceptor <=> all-trans-Phytofluene + Reduced acceptor (R09692, EC 1.3.99.28, 1.3.99.29, 1.3.99.31). Catalysed by phytoene desaturase: crtI (GII34_14400).
Step 10: all-trans-Phytofluene <=> all-trans-zeta-Carotene. all-trans-Phytofluene + Acceptor <=> all-trans-zeta-Carotene + Reduced acceptor (R04787, EC 1.3.99.28, 1.3.99.29, 1.3.99.31). Catalysed by phytoene desaturase: crtI.
Step 11: all-trans-zeta-Carotene <=> all-trans-Neurosporene. all-trans-zeta-Carotene + Reduced acceptor + Oxygen <=> all-trans-Neurosporene + 2 H2O + Acceptor (R04798, EC 1.3.99.26, 1.3.99.28, 1.3.99.31). Catalysed by phytoene desaturase: crtI.
Step 12: all-trans-Neurosporene <=> Lycopene. all-trans-Neurosporene + Reduced acceptor + Oxygen <=> Lycopene + Acceptor + 2 H2O (R04800, EC 1.3.99.26, 1.3.99.31). Catalysed by phytoene desaturase: crtI.

## Leucine biosynthesis, 2-oxoisovalerate => 2-oxoisocaproate (module M00432, complete in this genome)
Step 1: 3-Methyl-2-oxobutanoic acid + Acetyl-CoA <=> alpha-Isopropylmalate. alpha-Isopropylmalate + CoA <=> Acetyl-CoA + 3-Methyl-2-oxobutanoic acid + H2O (R01213, EC 2.3.3.13). Catalysed by 2-isopropylmalate synthase: leuA (GII34_21245).
Step 2: alpha-Isopropylmalate <=> (2R,3S)-3-Isopropylmalate. alpha-Isopropylmalate <=> 2-Isopropylmaleate + H2O (R03968, EC 4.2.1.33). Catalysed by 3-isopropylmalate/(R)-2-methylmalate dehydratase large subunit: leuC (GII34_15455); 3-isopropylmalate/(R)-2-methylmalate dehydratase small subunit: leuD (GII34_15450). Then: (2R,3S)-3-Isopropylmalate <=> 2-Isopropylmaleate + H2O (R04001, EC 4.2.1.33). Catalysed by 3-isopropylmalate/(R)-2-methylmalate dehydratase large subunit: leuC; 3-isopropylmalate/(R)-2-methylmalate dehydratase small subunit: leuD.
Step 3: (2R,3S)-3-Isopropylmalate => 4-Methyl-2-oxopentanoate. (2R,3S)-3-Isopropylmalate + NAD+ <=> (2S)-2-Isopropyl-3-oxosuccinate + NADH + H+ (R04426, EC 1.1.1.85). Catalysed by 3-isopropylmalate dehydrogenase: GII34_13725, GII34_15500. Then: 4-Methyl-2-oxopentanoate + CO2 <=> (2S)-2-Isopropyl-3-oxosuccinate (R01652). Non-enzymatic.

## dTDP-L-Rha biosynthesis, Glc-1P => dTDP-L-Rha (module M00793, complete in this genome)
Step 1: D-Glucose 1-phosphate <=> dTDP-glucose. dTTP + D-Glucose 1-phosphate <=> Diphosphate + dTDP-glucose (R02328, EC 2.7.7.24). Catalysed by glucose-1-phosphate thymidylyltransferase: rfbA (GII34_20650).
Step 2: dTDP-glucose <=> dTDP-4-oxo-6-deoxy-D-glucose. dTDP-glucose <=> dTDP-4-oxo-6-deoxy-D-glucose + H2O (R06513, EC 4.2.1.46). Catalysed by dTDP-glucose 4,6-dehydratase: rfbB (GII34_20655).
Step 3: dTDP-4-oxo-6-deoxy-D-glucose <=> dTDP-4-dehydro-beta-L-rhamnose (R06514, EC 5.1.3.13). Catalysed by dTDP-4-dehydrorhamnose 3,5-epimerase: GII34_04220, GII34_20645.
Step 4: dTDP-4-dehydro-beta-L-rhamnose <=> dTDP-L-rhamnose. dTDP-L-rhamnose + NADP+ <=> dTDP-4-dehydro-beta-L-rhamnose + NADPH + H+ (R02777, EC 1.1.1.133). Catalysed by dTDP-4-dehydrorhamnose reductase: rfbD (GII34_08210).

## Heme biosynthesis, plants and bacteria, glutamate => heme (module M00121, partly present)
Step 1: L-Glutamate <=> L-Glutamyl-tRNA(Glu). tRNA(Glu) + L-Glutamate + ATP <=> L-Glutamyl-tRNA(Glu) + Diphosphate + AMP (R05578, EC 6.1.1.17). Catalysed by glutamyl-tRNA synthetase: GII34_15480, GII34_21440.
Step 2: L-Glutamyl-tRNA(Glu) <=> (S)-4-Amino-5-oxopentanoate. Reaction R04109 (GII34_03925), as in step 1 of module M00846.
Step 3: (S)-4-Amino-5-oxopentanoate <=> 5-Aminolevulinate. Reaction R02272 (hemL, GII34_04235), as in step 2 of module M00846.
Step 4: 5-Aminolevulinate <=> Porphobilinogen. Reaction R00036 (hemB), as in step 3 of module M00846.
Step 5: Porphobilinogen <=> Hydroxymethylbilane. Reaction R00084 (hemC), as in step 4 of module M00846.
Step 6: Hydroxymethylbilane <=> Uroporphyrinogen III. Reaction R03165 (GII34_17075, GII34_03935), as in step 5 of module M00846.
Step 7: Uroporphyrinogen III <=> Coproporphyrinogen III. Uroporphyrinogen III <=> Coproporphyrinogen III + 4 CO2 (R03197, EC 4.1.1.37). Catalysed by uroporphyrinogen decarboxylase: hemE (GII34_10525).
Step 8: Coproporphyrinogen III <=> Protoporphyrinogen IX. Reaction R03220 or R06895.
Step 9: Protoporphyrinogen IX <=> Protoporphyrin. Protoporphyrinogen IX + 3 Oxygen <=> Protoporphyrin + 3 Hydrogen peroxide (R03222, EC 1.3.3.4). Catalysed by protoporphyrinogen/coproporphyrinogen III oxidase: GII34_10530.
Step 10: Protoporphyrin <=> Heme. Protoporphyrin + Fe2+ <=> Heme + 2 H+ (R00310, EC 4.98.1.1). Catalysed by protoporphyrin/coproporphyrin ferrochelatase: GII34_12125.

## Riboflavin biosynthesis, plants and bacteria, GTP => riboflavin/FMN/FAD (module M00125, partly present)
Step 1: GTP <=> 2,5-Diamino-6-(5-phospho-D-ribosylamino)pyrimidin-4(3H)-one. GTP + 4 H2O <=> Formate + 2,5-Diamino-6-(5-phospho-D-ribosylamino)pyrimidin-4(3H)-one + 2 Orthophosphate (R00425, EC 3.5.4.25). Catalysed by 3,4-dihydroxy 2-butanone 4-phosphate synthase / GTP cyclohydrolase II: GII34_12495.
Step 2: 2,5-Diamino-6-(5-phospho-D-ribosylamino)pyrimidin-4(3H)-one <=> 5-Amino-6-(5'-phosphoribosylamino)uracil. 2,5-Diamino-6-(5-phospho-D-ribosylamino)pyrimidin-4(3H)-one + H2O <=> 5-Amino-6-(5'-phosphoribosylamino)uracil + Ammonia (R03459, EC 3.5.4.26). Catalysed by diaminohydroxyphosphoribosylaminopyrimidine deaminase / 5-amino-6-(5-phosphoribosylamino)uracil reductase: ribD (GII34_12505).
Step 3: 5-Amino-6-(5'-phosphoribosylamino)uracil <=> 5-Amino-6-(5'-phospho-D-ribitylamino)uracil. 5-Amino-6-(5'-phospho-D-ribitylamino)uracil + NADP+ <=> 5-Amino-6-(5'-phosphoribosylamino)uracil + NADPH + H+ (R03458, EC 1.1.1.193). Catalysed by diaminohydroxyphosphoribosylaminopyrimidine deaminase / 5-amino-6-(5-phosphoribosylamino)uracil reductase: ribD.
Step 4: 5-Amino-6-(5'-phospho-D-ribitylamino)uracil <=> 5-Amino-6-(1-D-ribitylamino)uracil. Reaction R07280.
Step 5: New starting compound: D-Ribulose 5-phosphate <=> L-3,4-Dihydroxybutan-2-one 4-phosphate. D-Ribulose 5-phosphate <=> L-3,4-Dihydroxybutan-2-one 4-phosphate + Formate (R07281, EC 4.1.99.12). Catalysed by 3,4-dihydroxy 2-butanone 4-phosphate synthase: GII34_18475; 3,4-dihydroxy 2-butanone 4-phosphate synthase / GTP cyclohydrolase II: GII34_12495.
Step 6: 5-Amino-6-(1-D-ribitylamino)uracil + L-3,4-Dihydroxybutan-2-one 4-phosphate <=> 6,7-Dimethyl-8-(D-ribityl)lumazine. 5-Amino-6-(1-D-ribitylamino)uracil + L-3,4-Dihydroxybutan-2-one 4-phosphate <=> 6,7-Dimethyl-8-(D-ribityl)lumazine + 2 H2O + Orthophosphate (R04457, EC 2.5.1.78). Catalysed by 6,7-dimethyl-8-ribityllumazine synthase: GII34_12490.
Step 7: 6,7-Dimethyl-8-(D-ribityl)lumazine <=> Riboflavin. 2 6,7-Dimethyl-8-(D-ribityl)lumazine <=> Riboflavin + 5-Amino-6-(1-D-ribitylamino)uracil (R00066, EC 2.5.1.9). Catalysed by riboflavin synthase: GII34_12500.
Step 8: Riboflavin <=> FMN. ATP + Riboflavin <=> ADP + FMN (R00549, EC 2.7.1.26). Catalysed by riboflavin kinase / FMN adenylyltransferase: GII34_10065.
Step 9: FMN <=> FAD. ATP + FMN <=> Diphosphate + FAD (R00161, EC 2.7.7.2). Catalysed by riboflavin kinase / FMN adenylyltransferase: GII34_10065.

## C5 isoprenoid biosynthesis, non-mevalonate pathway (module M00096, partly present)
Step 1: D-Glyceraldehyde 3-phosphate + Pyruvate <=> 1-Deoxy-D-xylulose 5-phosphate. Pyruvate + D-Glyceraldehyde 3-phosphate <=> 1-Deoxy-D-xylulose 5-phosphate + CO2 (R05636, EC 2.2.1.7). Catalysed by 1-deoxy-D-xylulose-5-phosphate synthase: dxs (GII34_10505).
Step 2: 1-Deoxy-D-xylulose 5-phosphate <=> 2-C-Methyl-D-erythritol 4-phosphate. 2-C-Methyl-D-erythritol 4-phosphate + NADP+ <=> 1-Deoxy-D-xylulose 5-phosphate + NADPH + H+ (R05688, EC 1.1.1.267). Catalysed by 1-deoxy-D-xylulose-5-phosphate reductoisomerase: GII34_09710.
Step 3: 2-C-Methyl-D-erythritol 4-phosphate <=> 4-(Cytidine 5'-diphospho)-2-C-methyl-D-erythritol. 2-C-Methyl-D-erythritol 4-phosphate + CTP <=> 4-(Cytidine 5'-diphospho)-2-C-methyl-D-erythritol + Diphosphate (R05633, EC 2.7.7.60). Catalysed by 2-C-methyl-D-erythritol 4-phosphate cytidylyltransferase: GII34_03690.
Step 4: 4-(Cytidine 5'-diphospho)-2-C-methyl-D-erythritol <=> 2-Phospho-4-(cytidine 5'-diphospho)-2-C-methyl-D-erythritol. 4-(Cytidine 5'-diphospho)-2-C-methyl-D-erythritol + ATP <=> 2-Phospho-4-(cytidine 5'-diphospho)-2-C-methyl-D-erythritol + ADP (R05634, EC 2.7.1.148). Catalysed by 4-diphosphocytidyl-2-C-methyl-D-erythritol kinase: GII34_06655.
Step 5: 2-Phospho-4-(cytidine 5'-diphospho)-2-C-methyl-D-erythritol <=> 2-C-Methyl-D-erythritol 2,4-cyclodiphosphate. 2-Phospho-4-(cytidine 5'-diphospho)-2-C-methyl-D-erythritol <=> 2-C-Methyl-D-erythritol 2,4-cyclodiphosphate + CMP (R05637, EC 4.6.1.12). Catalysed by 2-C-methyl-D-erythritol 2,4-cyclodiphosphate synthase: GII34_03695.
Step 6: 2-C-Methyl-D-erythritol 2,4-cyclodiphosphate <=> 1-Hydroxy-2-methyl-2-butenyl 4-diphosphate. 2-C-Methyl-D-erythritol 2,4-cyclodiphosphate + 2 Reduced ferredoxin <=> 1-Hydroxy-2-methyl-2-butenyl 4-diphosphate + H2O + 2 Oxidized ferredoxin (R08689, EC 1.17.7.1). Catalysed by (E)-4-hydroxy-3-methylbut-2-enyl-diphosphate synthase: ispG (GII34_09720). Alternatively: 1-Hydroxy-2-methyl-2-butenyl 4-diphosphate + H2O + Oxidized flavodoxin <=> 2-C-Methyl-D-erythritol 2,4-cyclodiphosphate + Reduced flavodoxin (R10859, EC 1.17.7.3). Catalysed by (E)-4-hydroxy-3-methylbut-2-enyl-diphosphate synthase: ispG.
Step 7: 1-Hydroxy-2-methyl-2-butenyl 4-diphosphate <=> Isopentenyl diphosphate. 1-Hydroxy-2-methyl-2-butenyl 4-diphosphate + 2 Reduced ferredoxin + 2 H+ <=> Isopentenyl diphosphate + 2 Oxidized ferredoxin + H2O (R05884, EC 1.17.7.4). Catalysed by 4-hydroxy-3-methylbut-2-en-1-yl diphosphate reductase: GII34_07250.
Step 8: Isopentenyl diphosphate <=> Dimethylallyl diphosphate. Reaction R01123.

## Lysine biosynthesis, DAP aminotransferase pathway, aspartate => lysine (module M00527, partly present)
Step 1: L-Aspartate <=> 4-Phospho-L-aspartate. Reaction R00480 (GII34_21170), as in step 1 of module M00018.
Step 2: 4-Phospho-L-aspartate <=> L-Aspartate 4-semialdehyde. Reaction R02291 (GII34_21165), as in step 2 of module M00018.
Step 3: L-Aspartate 4-semialdehyde <=> (2S,4S)-4-Hydroxy-2,3,4,5-tetrahydrodipicolinate. L-Aspartate 4-semialdehyde + Pyruvate <=> (2S,4S)-4-Hydroxy-2,3,4,5-tetrahydrodipicolinate + H2O (R10147, EC 4.3.3.7). Catalysed by 4-hydroxy-tetrahydrodipicolinate synthase: dapA (GII34_10160), dapA (GII34_12520).
Step 4: (2S,4S)-4-Hydroxy-2,3,4,5-tetrahydrodipicolinate <=> 2,3,4,5-Tetrahydrodipicolinate. 2,3,4,5-Tetrahydrodipicolinate + NAD+ + H2O <=> (2S,4S)-4-Hydroxy-2,3,4,5-tetrahydrodipicolinate + NADH + H+ (R04198, EC 1.17.1.8). Catalysed by 4-hydroxy-tetrahydrodipicolinate reductase: GII34_03580, GII34_10095. Alternatively: 2,3,4,5-Tetrahydrodipicolinate + NADP+ + H2O <=> (2S,4S)-4-Hydroxy-2,3,4,5-tetrahydrodipicolinate + NADPH + H+ (R04199, EC 1.17.1.8). Catalysed by 4-hydroxy-tetrahydrodipicolinate reductase: GII34_03580, GII34_10095.
Step 5: 2,3,4,5-Tetrahydrodipicolinate <=> LL-2,6-Diaminoheptanedioate. Reaction R07613.
Step 6: LL-2,6-Diaminoheptanedioate <=> meso-2,6-Diaminoheptanedioate (R02735, EC 5.1.1.7). Catalysed by diaminopimelate epimerase: GII34_10270.
Step 7: meso-2,6-Diaminoheptanedioate <=> L-Lysine. meso-2,6-Diaminoheptanedioate <=> L-Lysine + CO2 (R00451, EC 4.1.1.20). Catalysed by diaminopimelate decarboxylase: lysA (GII34_08530).

## Menaquinone biosynthesis, chorismate (+ polyprenyl-PP) => menaquinol (module M00116, partly present)
Step 1: Chorismate <=> Isochorismate. Reaction R01717.
Step 2: Isochorismate <=> 2-Succinyl-5-enolpyruvyl-6-hydroxy-3-cyclohexene-1-carboxylate. Isochorismate + 2-Oxoglutarate <=> 2-Succinyl-5-enolpyruvyl-6-hydroxy-3-cyclohexene-1-carboxylate + CO2 (R08165, EC 2.2.1.9). Catalysed by 2-succinyl-5-enolpyruvyl-6-hydroxy-3-cyclohexene-1-carboxylate synthase: GII34_04350.
Step 3: 2-Succinyl-5-enolpyruvyl-6-hydroxy-3-cyclohexene-1-carboxylate <=> (1R,6R)-6-Hydroxy-2-succinylcyclohexa-2,4-diene-1-carboxylate. Reaction R08166.
Step 4: (1R,6R)-6-Hydroxy-2-succinylcyclohexa-2,4-diene-1-carboxylate <=> 2-Succinylbenzoate. 2-Succinylbenzoate + H2O <=> (1R,6R)-6-Hydroxy-2-succinylcyclohexa-2,4-diene-1-carboxylate (R04031, EC 4.2.1.113). Catalysed by o-succinylbenzoate synthase: menC (GII34_08410), GII34_18125.
Step 5: 2-Succinylbenzoate <=> 2-Succinylbenzoyl-CoA. ATP + 2-Succinylbenzoate + CoA <=> AMP + Diphosphate + 2-Succinylbenzoyl-CoA (R04030, EC 6.2.1.26). Catalysed by o-succinylbenzoate---CoA ligase: GII34_04125.
Step 6: 2-Succinylbenzoyl-CoA <=> 1,4-Dihydroxy-2-naphthoyl-CoA. 2-Succinylbenzoyl-CoA <=> 1,4-Dihydroxy-2-naphthoyl-CoA + H2O (R07263, EC 4.1.3.36). Catalysed by naphthoate synthase: GII34_04245.
Step 7: 1,4-Dihydroxy-2-naphthoyl-CoA <=> 1,4-Dihydroxy-2-naphthoate. 1,4-Dihydroxy-2-naphthoyl-CoA + H2O <=> 1,4-Dihydroxy-2-naphthoate + CoA (R07262, EC 3.1.2.28). Catalysed by 1,4-dihydroxy-2-naphthoyl-CoA hydrolase: GII34_13090.
Step 8: 1,4-Dihydroxy-2-naphthoate + all-trans-Polyprenyl diphosphate <=> Demethylmenaquinol. all-trans-Polyprenyl diphosphate + 1,4-Dihydroxy-2-naphthoate <=> Demethylmenaquinol + Diphosphate + CO2 (R10757, EC 2.5.1.74). Catalysed by 1,4-dihydroxy-2-naphthoate polyprenyltransferase: GII34_04120.
Step 9: Demethylmenaquinol <=> Menaquinol. Demethylmenaquinol + S-Adenosyl-L-methionine <=> Menaquinol + S-Adenosyl-L-homocysteine (R09736, EC 2.1.1.163). Catalysed by demethylmenaquinone methyltransferase / 2-methoxy-6-polyprenyl-1,4-benzoquinol methylase: GII34_04360.

## Shikimate pathway, phosphoenolpyruvate + erythrose-4P => chorismate (module M00022, partly present)
Step 1: Phosphoenolpyruvate + D-Erythrose 4-phosphate <=> 2-Dehydro-3-deoxy-D-arabino-heptonate 7-phosphate. Phosphoenolpyruvate + D-Erythrose 4-phosphate + H2O <=> 2-Dehydro-3-deoxy-D-arabino-heptonate 7-phosphate + Orthophosphate (R01826, EC 2.5.1.54). Catalysed by 3-deoxy-7-phosphoheptulonate synthase: GII34_07130, GII34_14425.
Step 2: 2-Dehydro-3-deoxy-D-arabino-heptonate 7-phosphate <=> 3-Dehydroquinate. 2-Dehydro-3-deoxy-D-arabino-heptonate 7-phosphate <=> 3-Dehydroquinate + Orthophosphate (R03083, EC 4.2.3.4). Catalysed by 3-dehydroquinate synthase: GII34_12665.
Step 3: 3-Dehydroquinate <=> 3-Dehydroshikimate. 3-Dehydroquinate <=> 3-Dehydroshikimate + H2O (R03084, EC 4.2.1.10). Catalysed by 3-dehydroquinate dehydratase II: aroQ (GII34_22495).
Step 4: 3-Dehydroshikimate <=> Shikimate. Reaction R02413.
Step 5: Shikimate <=> Shikimate 3-phosphate. ATP + Shikimate <=> ADP + Shikimate 3-phosphate (R02412, EC 2.7.1.71). Catalysed by shikimate kinase: GII34_12670.
Step 6: Shikimate 3-phosphate <=> 5-O-(1-Carboxyvinyl)-3-phosphoshikimate. Phosphoenolpyruvate + Shikimate 3-phosphate <=> Orthophosphate + 5-O-(1-Carboxyvinyl)-3-phosphoshikimate (R03460, EC 2.5.1.19). Catalysed by 3-phosphoshikimate 1-carboxyvinyltransferase: aroA (GII34_17315).
Step 7: 5-O-(1-Carboxyvinyl)-3-phosphoshikimate <=> Chorismate. 5-O-(1-Carboxyvinyl)-3-phosphoshikimate <=> Chorismate + Orthophosphate (R01714, EC 4.2.3.5). Catalysed by chorismate synthase: aroC (GII34_12675).

## Tryptophan biosynthesis, chorismate => tryptophan (module M00023, partly present)
Step 1: Chorismate <=> Anthranilate. Chorismate + Ammonia <=> Anthranilate + Pyruvate + H2O (R00985, EC 4.1.3.27). Catalysed by anthranilate synthase component I: GII34_13980. Alternatively: Chorismate + L-Glutamine <=> Anthranilate + Pyruvate + L-Glutamate (R00986, EC 4.1.3.27). Catalysed by anthranilate synthase component I: GII34_13980.
Step 2: Anthranilate <=> N-(5-Phospho-D-ribosyl)anthranilate. N-(5-Phospho-D-ribosyl)anthranilate + Diphosphate <=> Anthranilate + 5-Phospho-alpha-D-ribose 1-diphosphate (R01073, EC 2.4.2.18). Catalysed by anthranilate phosphoribosyltransferase: trpD (GII34_14500).
Step 3: N-(5-Phospho-D-ribosyl)anthranilate <=> 1-(2-Carboxyphenylamino)-1-deoxy-D-ribulose 5-phosphate (R03509, EC 5.3.1.24). Catalysed by phosphoribosyl isomerase A: priA.
Step 4: 1-(2-Carboxyphenylamino)-1-deoxy-D-ribulose 5-phosphate <=> Indoleglycerol phosphate. 1-(2-Carboxyphenylamino)-1-deoxy-D-ribulose 5-phosphate <=> Indoleglycerol phosphate + CO2 + H2O (R03508, EC 4.1.1.48). Catalysed by indole-3-glycerol phosphate synthase: trpC (GII34_13970).
Step 5: Indoleglycerol phosphate <=> L-Tryptophan. L-Serine + Indoleglycerol phosphate <=> L-Tryptophan + D-Glyceraldehyde 3-phosphate + H2O (R02722, EC 4.2.1.20). Catalysed by tryptophan synthase alpha chain: GII34_13960; tryptophan synthase beta chain: trpB (GII34_13965); tryptophan synthase beta chain: GII34_00500.

## Glyoxylate cycle (module M00012, partly present)
Step 1: Acetyl-CoA + Oxaloacetate <=> Citrate. Citrate + CoA <=> Acetyl-CoA + H2O + Oxaloacetate (R00351, EC 2.3.3.1). Catalysed by citrate synthase: GII34_05455, GII34_05460, GII34_05935, GII34_05965, GII34_08060.
Step 2: Citrate <=> cis-Aconitate. Citrate <=> cis-Aconitate + H2O (R01325, EC 4.2.1.3). Catalysed by aconitate hydratase: acnA (GII34_12165).
Step 3: cis-Aconitate <=> Isocitrate. Isocitrate <=> cis-Aconitate + H2O (R01900, EC 4.2.1.3). Catalysed by aconitate hydratase: acnA.
Step 4: Isocitrate <=> Glyoxylate. Isocitrate <=> Succinate + Glyoxylate (R00479, EC 4.1.3.1). Catalysed by isocitrate/methylisocitrate lyase: aceA (GII34_02120).
Step 5: Acetyl-CoA + Glyoxylate <=> (S)-Malate. (S)-Malate + CoA <=> Acetyl-CoA + H2O + Glyoxylate (R00472, EC 2.3.3.9). Catalysed by malate synthase: GII34_13115.
Step 6: (S)-Malate <=> Oxaloacetate. Reaction R00342.

## Trehalose biosynthesis, D-glucose-1P => trehalose (module M00565, partly present)
Step 1: D-Glucose 1-phosphate <=> ADP-glucose. ATP + D-Glucose 1-phosphate <=> Diphosphate + ADP-glucose (R00948, EC 2.7.7.27). Catalysed by glucose-1-phosphate adenylyltransferase: glgC (GII34_16040).
Step 2: ADP-glucose <=> Amylose. Reaction R02421.
Step 3: Amylose <=> Starch (R02110, EC 2.4.1.18). Catalysed by 1,4-alpha-glucan branching enzyme: glgB (GII34_08795); 1,4-alpha-glucan branching enzyme: GII34_15815.
Step 4: Starch <=> Maltodextrin. Starch + n H2O <=> (n+1) Maltodextrin (R11261, EC 3.2.1.68). Catalysed by isoamylase: glgX (GII34_14145).
Step 5: Maltodextrin <=> 1-alpha-D-[(1->4)-alpha-D-Glucosyl](n-1)-alpha-D-glucopyranoside (R01824, EC 5.4.99.15). Catalysed by (1->4)-alpha-D-glucan 1-alpha-D-glucosylmutase: treY (GII34_14150).
Step 6: 1-alpha-D-[(1->4)-alpha-D-Glucosyl](n-1)-alpha-D-glucopyranoside <=> alpha,alpha-Trehalose. 1-alpha-D-[(1->4)-alpha-D-Glucosyl](n-1)-alpha-D-glucopyranoside + H2O <=> alpha,alpha-Trehalose + Maltodextrin (R11256, EC 3.2.1.141). Catalysed by maltooligosyltrehalose trehalohydrolase: treZ (GII34_14165).

## Ornithine-ammonia cycle (module M00978, partly present)
Step 1: Ammonia <=> L-Glutamine. ATP + L-Glutamate + Ammonia <=> ADP + Orthophosphate + L-Glutamine (R00253, EC 6.3.1.2). Catalysed by glutamine synthetase: glnT (GII34_01325), GII34_06055, glnA (GII34_14650), glnA (GII34_14675).
Step 2: L-Glutamine <=> Carbamoyl phosphate. 2 ATP + L-Glutamine + HCO3- + H2O <=> 2 ADP + Orthophosphate + L-Glutamate + Carbamoyl phosphate (R00575, EC 6.3.5.5). Catalysed by carbamoyl-phosphate synthase large subunit: carB (GII34_12585); carbamoyl-phosphate synthase small subunit: carA (GII34_12590).
Step 3: Carbamoyl phosphate <=> L-Citrulline. Carbamoyl phosphate + L-Ornithine <=> Orthophosphate + L-Citrulline (R01398, EC 2.1.3.3). Catalysed by ornithine carbamoyltransferase: argF (GII34_13480).
Step 4: L-Citrulline <=> N-(L-Arginino)succinate. ATP + L-Citrulline + L-Aspartate <=> AMP + Diphosphate + N-(L-Arginino)succinate (R01954, EC 6.3.4.5). Catalysed by argininosuccinate synthase: GII34_13470.
Step 5: N-(L-Arginino)succinate <=> L-Arginine. N-(L-Arginino)succinate <=> Fumarate + L-Arginine (R01086, EC 4.3.2.1). Catalysed by argininosuccinate lyase: argH (GII34_13465).
Step 6: L-Arginine <=> CO2 + Ammonia. Reaction R13308.

## Pantothenate biosynthesis, valine/L-aspartate => pantothenate (module M00119, partly present)
Step 1: L-Valine <=> 3-Methyl-2-oxobutanoic acid. Reaction R01214 (GII34_14595), as in step 5 of module M00019.
Step 2: 3-Methyl-2-oxobutanoic acid <=> 2-Dehydropantoate. 5,10-Methylenetetrahydrofolate + 3-Methyl-2-oxobutanoic acid + H2O <=> Tetrahydrofolate + 2-Dehydropantoate (R01226, EC 2.1.2.11). Catalysed by 3-methyl-2-oxobutanoate hydroxymethyltransferase: panB (GII34_14680).
Step 3: 2-Dehydropantoate <=> (R)-Pantoate. Reaction R02472.
